D-Alanine metabolism in Mycobacterium tuberculosis KZN 4207
Subsystem of Path2Models BMID000000141984, a genome-scale metabolic model of Mycobacterium tuberculosis KZN 4207. It holds 2 reactions and 3 genes.
The model assigns no subsystems; reactions are grouped by the KEGG pathway of their KEGG reaction, so a group may be only a fragment of its pathway. Arrows are two-way because the pipeline did not curate directions.

reaction | equation | compartment | EC | gene rule | PMID
D-alanine:D-alanine ligase (ADP-forming) | H(+) + D-alanyl-D-alanine + ADP + phosphate <=> 2 D-alanine zwitterion + ATP | intracellular | 6.3.2.4 | TBSG_00995 or MetaCyc_GH4Y_1011_MONOMER | -
alanine racemase | D-alanine zwitterion <=> L-alanine zwitterion | intracellular | 5.1.1.1 | TBSG_03496 | -